Pathway: Metabolic pathways - Collinsella aerofaciens (part 2 of 4)
KEGG pathway caer01100
Organism: Collinsella aerofaciens (Prokaryotes > Bacteria > Actinomycetota > Collinsella)
Projected from a reference pathway through KEGG orthologs, so not all of it need apply to this organism.

## Glycogen biosynthesis, glucose-1P => glycogen/starch (module M00854, complete in this genome)
(3) From the substrate of step 1: D-Glucose 1-phosphate <=> ADP-glucose. ATP + D-Glucose 1-phosphate <=> Diphosphate + ADP-glucose (R00948, EC 2.7.7.27). Catalysed by glucose-1-phosphate adenylyltransferase: glgD (CSV91_02805), CSV91_02810.
(4) ADP-glucose <=> Amylose. ADP-glucose + Amylose <=> ADP + Amylose (R02421, EC 2.4.1.21). Catalysed by starch synthase: CSV91_02800.
(5) Amylose <=> Starch (R02110, EC 2.4.1.18). Catalysed by 1,4-alpha-glucan branching enzyme: CSV91_02820.

## Thiamine salvage pathway, HMP/HET => TMP (module M00899, complete in this genome)
(1) 5-(2-Hydroxyethyl)-4-methylthiazole <=> 4-Methyl-5-(2-phosphooxyethyl)thiazole. ATP + 5-(2-Hydroxyethyl)-4-methylthiazole <=> ADP + 4-Methyl-5-(2-phosphooxyethyl)thiazole (R04448, EC 2.7.1.50). Catalysed by hydroxyethylthiazole kinase: CSV91_00385.
(2) New starting compound: 4-Amino-5-hydroxymethyl-2-methylpyrimidine <=> 4-Amino-2-methyl-5-(phosphooxymethyl)pyrimidine. ATP + 4-Amino-5-hydroxymethyl-2-methylpyrimidine <=> ADP + 4-Amino-2-methyl-5-(phosphooxymethyl)pyrimidine (R03471, EC 2.7.1.49). Catalysed by hydroxymethylpyrimidine/phosphomethylpyrimidine kinase: thiD (CSV91_01655).
(3) 4-Amino-2-methyl-5-(phosphooxymethyl)pyrimidine <=> 4-Amino-5-hydroxymethyl-2-methylpyrimidine diphosphate. ATP + 4-Amino-2-methyl-5-(phosphooxymethyl)pyrimidine <=> ADP + 4-Amino-5-hydroxymethyl-2-methylpyrimidine diphosphate (R04509, EC 2.7.4.7). Catalysed by hydroxymethylpyrimidine/phosphomethylpyrimidine kinase: thiD.
(4) 4-Amino-5-hydroxymethyl-2-methylpyrimidine diphosphate + 4-Methyl-5-(2-phosphooxyethyl)thiazole <=> Thiamin monophosphate. 4-Amino-5-hydroxymethyl-2-methylpyrimidine diphosphate + 4-Methyl-5-(2-phosphooxyethyl)thiazole <=> Diphosphate + Thiamin monophosphate (R03223, EC 2.5.1.3). Catalysed by thiamine-phosphate pyrophosphorylase: CSV91_00375.

## Serine biosynthesis, glycerate-3P => serine (module M00020, complete in this genome)
(1) 3-Phospho-D-glycerate <=> 3-Phosphonooxypyruvate. 3-Phospho-D-glycerate + NAD+ <=> 3-Phosphonooxypyruvate + NADH + H+ (R01513, EC 1.1.1.95). Catalysed by D-3-phosphoglycerate dehydrogenase / 2-oxoglutarate reductase: CSV91_04125.
(2) 3-Phosphonooxypyruvate <=> O-Phospho-L-serine. O-Phospho-L-serine + 2-Oxoglutarate <=> 3-Phosphonooxypyruvate + L-Glutamate (R04173, EC 2.6.1.52). Catalysed by phosphoserine aminotransferase: CSV91_04120.
(3) O-Phospho-L-serine <=> L-Serine. O-Phospho-L-serine + H2O <=> L-Serine + Orthophosphate (R00582, EC 3.1.3.3). Catalysed by phosphoserine phosphatase: serB (CSV91_09310).

## C10-C20 isoprenoid biosynthesis, bacteria (module M00364, complete in this genome)
(1) Dimethylallyl diphosphate + Isopentenyl diphosphate <=> Geranyl diphosphate. Dimethylallyl diphosphate + Isopentenyl diphosphate <=> Diphosphate + Geranyl diphosphate (R01658, EC 2.5.1.1). Catalysed by geranylgeranyl diphosphate synthase, type I: CSV91_06830.
(2) Geranyl diphosphate + Isopentenyl diphosphate <=> trans,trans-Farnesyl diphosphate. Geranyl diphosphate + Isopentenyl diphosphate <=> Diphosphate + trans,trans-Farnesyl diphosphate (R02003, EC 2.5.1.10). Catalysed by geranylgeranyl diphosphate synthase, type I: CSV91_06830.
(3) trans,trans-Farnesyl diphosphate + Isopentenyl diphosphate <=> Geranylgeranyl diphosphate. trans,trans-Farnesyl diphosphate + Isopentenyl diphosphate <=> Diphosphate + Geranylgeranyl diphosphate (R02061, EC 2.5.1.29). Catalysed by geranylgeranyl diphosphate synthase, type I: CSV91_06830.

## Proline biosynthesis, glutamate => proline (module M00015, complete in this genome)
(1) L-Glutamate <=> L-Glutamyl 5-phosphate. ATP + L-Glutamate <=> ADP + L-Glutamyl 5-phosphate (R00239, EC 2.7.2.11). Catalysed by glutamate 5-kinase: proB (CSV91_03990).
(2) L-Glutamyl 5-phosphate <=> L-Glutamate 5-semialdehyde. L-Glutamate 5-semialdehyde + Orthophosphate + NADP+ <=> L-Glutamyl 5-phosphate + NADPH + H+ (R03313, EC 1.2.1.41). Catalysed by glutamate-5-semialdehyde dehydrogenase: CSV91_03980.
(3) L-Glutamate 5-semialdehyde <=> (S)-1-Pyrroline-5-carboxylate. L-Glutamate 5-semialdehyde <=> (S)-1-Pyrroline-5-carboxylate + H2O (R03314). Non-enzymatic.
(4) (S)-1-Pyrroline-5-carboxylate <=> L-Proline. L-Proline + NADP+ <=> (S)-1-Pyrroline-5-carboxylate + NADPH + H+ (R01251, EC 1.5.1.2). Catalysed by pyrroline-5-carboxylate reductase: proC (CSV91_09155).

## Arginine biosynthesis, ornithine => arginine (module M00844, complete in this genome)
(1) Carbamoyl phosphate + L-Ornithine <=> L-Citrulline. Carbamoyl phosphate + L-Ornithine <=> Orthophosphate + L-Citrulline (R01398, EC 2.1.3.3). Catalysed by ornithine carbamoyltransferase: argF (CSV91_01475).
(2) L-Citrulline + L-Aspartate <=> N-(L-Arginino)succinate. ATP + L-Citrulline + L-Aspartate <=> AMP + Diphosphate + N-(L-Arginino)succinate (R01954, EC 6.3.4.5). Catalysed by argininosuccinate synthase: CSV91_01695.
(3) N-(L-Arginino)succinate <=> L-Arginine + Fumarate. N-(L-Arginino)succinate <=> Fumarate + L-Arginine (R01086, EC 4.3.2.1). Catalysed by argininosuccinate lyase: argH (CSV91_01700).

## Cysteine biosynthesis, serine => cysteine (module M00021, complete in this genome)
(1) L-Serine <=> O-Acetyl-L-serine. L-Serine + Acetyl-CoA <=> O-Acetyl-L-serine + CoA (R00586, EC 2.3.1.30). Catalysed by serine O-acetyltransferase: cysE (CSV91_07280).
(2) O-Acetyl-L-serine + Hydrogen sulfide <=> L-Cysteine. O-Acetyl-L-serine + Hydrogen sulfide <=> L-Cysteine + Acetate (R00897, EC 2.5.1.47). Catalysed by cysteine synthase: cysK (CSV91_04475).

## Phosphate acetyltransferase-acetate kinase pathway, acetyl-CoA => acetate (module M00579, complete in this genome)
(1) Acetyl-CoA <=> Acetyl phosphate. Acetyl-CoA + Orthophosphate <=> CoA + Acetyl phosphate (R00230, EC 2.3.1.8). Catalysed by phosphate acetyltransferase: CSV91_00995, CSV91_01420.
(2) Acetyl phosphate <=> Acetate. ATP + Acetate <=> ADP + Acetyl phosphate (R00315, EC 2.7.2.1). Catalysed by acetate kinase: CSV91_01410, CSV91_01415.

## Cobalamin biosynthesis, anaerobic, uroporphyrinogen III => sirohydrochlorin => cobyrinate a,c-diamide (module M00924, partly present)
(1) Uroporphyrinogen III <=> Precorrin 2. Reaction R03194. No gene is listed for this step.
(2) Precorrin 2 <=> Sirohydrochlorin. Reaction R03947. No gene is listed for this step.
(3) Sirohydrochlorin <=> Cobalt-sirohydrochlorin. Sirohydrochlorin + Cobalt ion <=> Cobalt-sirohydrochlorin + 2 H+ (R05807, EC 4.99.1.3). Catalysed by sirohydrochlorin cobaltochelatase: CSV91_02635.
(4) Cobalt-sirohydrochlorin <=> Cobalt-factor III. Cobalt-sirohydrochlorin + S-Adenosyl-L-methionine <=> Cobalt-factor III + S-Adenosyl-L-homocysteine (R05808, EC 2.1.1.151). Catalysed by precorrin-2/cobalt-factor-2 C20-methyltransferase: cobI (CSV91_02650).
(5) Cobalt-factor III <=> Cobalt-precorrin 4. S-Adenosyl-L-methionine + Cobalt-factor III + Reduced acceptor <=> S-Adenosyl-L-homocysteine + Cobalt-precorrin 4 + Acceptor (R11580, EC 2.1.1.272). Catalysed by precorrin-3B C17-methyltransferase / cobalt-factor III methyltransferase: cobJ (CSV91_02660).
(6) Cobalt-precorrin 4 <=> Cobalt-precorrin 5A. Cobalt-precorrin 4 + S-Adenosyl-L-methionine <=> Cobalt-precorrin 5A + S-Adenosyl-L-homocysteine (R05810, EC 2.1.1.271). Catalysed by precorrin-4/cobalt-precorrin-4 C11-methyltransferase: cobM (CSV91_02640).
(7) Cobalt-precorrin 5A <=> Cobalt-precorrin 5B. Cobalt-precorrin 5A + H2O <=> Cobalt-precorrin 5B + Acetaldehyde (R07772, EC 3.7.1.12). Catalysed by cobalt-precorrin 5A hydrolase: CSV91_02655.
(8) Cobalt-precorrin 5B <=> Cobalt-precorrin 6. Cobalt-precorrin 5B + S-Adenosyl-L-methionine <=> Cobalt-precorrin 6 + S-Adenosyl-L-homocysteine (R07773, EC 2.1.1.195). Catalysed by cobalt-precorrin-5B (C1)-methyltransferase: cbiD (CSV91_02645).
(9) Cobalt-precorrin 6 <=> Cobalt-dihydro-precorrin 6. Cobalt-precorrin 6 + NADH + H+ <=> Cobalt-dihydro-precorrin 6 + NAD+ (R05812, EC 1.3.1.106). Catalysed by precorrin-6A/cobalt-precorrin-6A reductase: cobK (CSV91_02720).
(10) Cobalt-dihydro-precorrin 6 <=> Cobalt-precorrin 7. Cobalt-dihydro-precorrin 6 + S-Adenosyl-L-methionine <=> Cobalt-precorrin 7 + S-Adenosyl-L-homocysteine + CO2 (R07774, EC 2.1.1.196). Catalysed by precorrin-6B C5,15-methyltransferase / cobalt-precorrin-6B C5,C15-methyltransferase: CSV91_02665.
(11) Cobalt-precorrin 7 <=> Cobalt-precorrin 8. Cobalt-precorrin 7 + S-Adenosyl-L-methionine <=> Cobalt-precorrin 8 + S-Adenosyl-L-homocysteine (R07775, EC 2.1.1.289). Catalysed by precorrin-6B C5,15-methyltransferase / cobalt-precorrin-6B C5,C15-methyltransferase: CSV91_02665.
(12) Cobalt-precorrin 8 <=> Cobyrinate (R05814, EC 5.4.99.60). Catalysed by precorrin-8X/cobalt-precorrin-8 methylmutase: cbiC (CSV91_02715).
(13) Cobyrinate <=> Cob(II)yrinate a,c diamide. Cobyrinate + 2 L-Glutamine + 2 ATP + 2 H2O <=> Cob(II)yrinate a,c diamide + 2 L-Glutamate + 2 ADP + 2 Orthophosphate (R05815, EC 6.3.5.11). Catalysed by cobyrinic acid a,c-diamide synthase: CSV91_02670.

## Tetrahydrofolate biosynthesis, GTP => THF (module M00126, partly present)
(1) GTP <=> Formamidopyrimidine nucleoside triphosphate. GTP + H2O <=> Formamidopyrimidine nucleoside triphosphate (R00428, EC 3.5.4.16). Catalysed by GTP cyclohydrolase IA: folE (CSV91_01030).
(2) Formamidopyrimidine nucleoside triphosphate <=> 2,5-Diaminopyrimidine nucleoside triphosphate. Formamidopyrimidine nucleoside triphosphate + H2O <=> 2,5-Diaminopyrimidine nucleoside triphosphate + Formate (R05046, EC 3.5.4.16). Catalysed by GTP cyclohydrolase IA: folE.
(3) 2,5-Diaminopyrimidine nucleoside triphosphate <=> 2,5-Diamino-6-(5'-triphosphoryl-3',4'-trihydroxy-2'-oxopentyl)-amino-4-oxopyrimidine (R05048, EC 3.5.4.16). Catalysed by GTP cyclohydrolase IA: folE.
(4) 2,5-Diamino-6-(5'-triphosphoryl-3',4'-trihydroxy-2'-oxopentyl)-amino-4-oxopyrimidine <=> 7,8-Dihydroneopterin 3'-triphosphate. 7,8-Dihydroneopterin 3'-triphosphate + H2O <=> 2,5-Diamino-6-(5'-triphosphoryl-3',4'-trihydroxy-2'-oxopentyl)-amino-4-oxopyrimidine (R04639, EC 3.5.4.16). Catalysed by GTP cyclohydrolase IA: folE.
(5) 7,8-Dihydroneopterin 3'-triphosphate <=> Dihydroneopterin phosphate. Reaction R04638. No gene is listed for this step.
(6) Dihydroneopterin phosphate <=> 7,8-Dihydroneopterin. Reaction R04621. No gene is listed for this step.
(7) 7,8-Dihydroneopterin <=> 6-(Hydroxymethyl)-7,8-dihydropterin. 7,8-Dihydroneopterin <=> Glycolaldehyde + 6-(Hydroxymethyl)-7,8-dihydropterin (R03504, EC 4.1.2.25). Catalysed by 7,8-dihydroneopterin aldolase/epimerase/oxygenase: folB (CSV91_01040).
(8) 6-(Hydroxymethyl)-7,8-dihydropterin <=> 6-Hydroxymethyl-7,8-dihydropterin diphosphate. Reaction R03503. No gene is listed for this step.
(9) From the product of step 7: 6-(Hydroxymethyl)-7,8-dihydropterin <=> Dihydropteroate. 6-(Hydroxymethyl)-7,8-dihydropterin + 4-Aminobenzoate <=> Dihydropteroate + H2O (R03066, EC 2.5.1.15). Catalysed by dihydropteroate synthase: CSV91_07975.
(10) From the product of step 8: 6-Hydroxymethyl-7,8-dihydropterin diphosphate <=> Dihydropteroate. 6-Hydroxymethyl-7,8-dihydropterin diphosphate + 4-Aminobenzoate <=> Diphosphate + Dihydropteroate (R03067, EC 2.5.1.15). Catalysed by dihydropteroate synthase: CSV91_07975.
(11) Dihydropteroate <=> Dihydrofolate. ATP + Dihydropteroate + L-Glutamate <=> ADP + Orthophosphate + Dihydrofolate (R02237, EC 6.3.2.12, 6.3.2.17). Catalysed by dihydrofolate synthase / folylpolyglutamate synthase: CSV91_01995.
(12) Dihydrofolate <=> Tetrahydrofolate. Tetrahydrofolate + NAD+ <=> Dihydrofolate + NADH + H+ (R00936, EC 1.5.1.3). Catalysed by dihydrofolate reductase: CSV91_02365. Alternatively: Tetrahydrofolate + NADP+ <=> Dihydrofolate + NADPH + H+ (R00939, EC 1.5.1.3). Catalysed by dihydrofolate reductase: CSV91_02365.

## De novo purine biosynthesis, PRPP + glutamine => IMP (module M00048, partly present)
(1) 5-Phospho-alpha-D-ribose 1-diphosphate + L-Glutamine <=> 5-Phosphoribosylamine. 5-Phosphoribosylamine + Diphosphate + L-Glutamate <=> L-Glutamine + 5-Phospho-alpha-D-ribose 1-diphosphate + H2O (R01072, EC 2.4.2.14). Catalysed by amidophosphoribosyltransferase: CSV91_07845.
(2) 5-Phosphoribosylamine <=> 5'-Phosphoribosylglycinamide. ATP + 5-Phosphoribosylamine + Glycine <=> ADP + Orthophosphate + 5'-Phosphoribosylglycinamide (R04144, EC 6.3.4.13). Catalysed by phosphoribosylamine---glycine ligase: CSV91_07740.
(3) 5'-Phosphoribosylglycinamide <=> 5'-Phosphoribosyl-N-formylglycinamide. 10-Formyltetrahydrofolate + 5'-Phosphoribosylglycinamide <=> Tetrahydrofolate + 5'-Phosphoribosyl-N-formylglycinamide (R04325, EC 2.1.2.2). Catalysed by phosphoribosylglycinamide formyltransferase 1: CSV91_07855.
(4) 5'-Phosphoribosyl-N-formylglycinamide <=> 2-(Formamido)-N1-(5'-phosphoribosyl)acetamidine. ATP + 5'-Phosphoribosyl-N-formylglycinamide + L-Glutamine + H2O <=> ADP + Orthophosphate + 2-(Formamido)-N1-(5'-phosphoribosyl)acetamidine + L-Glutamate (R04463, EC 6.3.5.3). Catalysed by phosphoribosylformylglycinamidine synthase: CSV91_00640.
(5) 2-(Formamido)-N1-(5'-phosphoribosyl)acetamidine <=> Aminoimidazole ribotide. ATP + 2-(Formamido)-N1-(5'-phosphoribosyl)acetamidine <=> ADP + Orthophosphate + Aminoimidazole ribotide (R04208, EC 6.3.3.1). Catalysed by phosphoribosylformylglycinamidine cyclo-ligase: CSV91_07850.
(6) Aminoimidazole ribotide <=> 5-Carboxyamino-1-(5-phospho-D-ribosyl)imidazole. Reaction R07404. No gene is listed for this step.
(7) 5-Carboxyamino-1-(5-phospho-D-ribosyl)imidazole <=> 1-(5-Phospho-D-ribosyl)-5-amino-4-imidazolecarboxylate (R07405, EC 5.4.99.18). Catalysed by 5-(carboxyamino)imidazole ribonucleotide mutase: purE (CSV91_07825).
(8) 1-(5-Phospho-D-ribosyl)-5-amino-4-imidazolecarboxylate <=> 1-(5'-Phosphoribosyl)-5-amino-4-(N-succinocarboxamide)-imidazole. ATP + 1-(5-Phospho-D-ribosyl)-5-amino-4-imidazolecarboxylate + L-Aspartate <=> ADP + Orthophosphate + 1-(5'-Phosphoribosyl)-5-amino-4-(N-succinocarboxamide)-imidazole (R04591, EC 6.3.2.6). Catalysed by phosphoribosylaminoimidazole-succinocarboxamide synthase: CSV91_07490.
(9) 1-(5'-Phosphoribosyl)-5-amino-4-(N-succinocarboxamide)-imidazole <=> 1-(5'-Phosphoribosyl)-5-amino-4-imidazolecarboxamide. 1-(5'-Phosphoribosyl)-5-amino-4-(N-succinocarboxamide)-imidazole <=> Fumarate + 1-(5'-Phosphoribosyl)-5-amino-4-imidazolecarboxamide (R04559, EC 4.3.2.2). Catalysed by adenylosuccinate lyase: CSV91_07525.
(10) 1-(5'-Phosphoribosyl)-5-amino-4-imidazolecarboxamide <=> 1-(5'-Phosphoribosyl)-5-formamido-4-imidazolecarboxamide. 10-Formyltetrahydrofolate + 1-(5'-Phosphoribosyl)-5-amino-4-imidazolecarboxamide <=> Tetrahydrofolate + 1-(5'-Phosphoribosyl)-5-formamido-4-imidazolecarboxamide (R04560, EC 2.1.2.3). Catalysed by phosphoribosylaminoimidazolecarboxamide formyltransferase / IMP cyclohydrolase: purH (CSV91_06515).
(11) 1-(5'-Phosphoribosyl)-5-formamido-4-imidazolecarboxamide <=> IMP. IMP + H2O <=> 1-(5'-Phosphoribosyl)-5-formamido-4-imidazolecarboxamide (R01127, EC 3.5.4.10). Catalysed by phosphoribosylaminoimidazolecarboxamide formyltransferase / IMP cyclohydrolase: purH.

## Lysine biosynthesis, succinyl-DAP pathway, aspartate => lysine (module M00016, partly present)
(1) L-Aspartate <=> 4-Phospho-L-aspartate. Reaction R00480 (CSV91_05975), as in step 1 of module M00018.
(2) 4-Phospho-L-aspartate <=> L-Aspartate 4-semialdehyde. Reaction R02291 (CSV91_05970), as in step 2 of module M00018.
(3) L-Aspartate 4-semialdehyde <=> (2S,4S)-4-Hydroxy-2,3,4,5-tetrahydrodipicolinate. L-Aspartate 4-semialdehyde + Pyruvate <=> (2S,4S)-4-Hydroxy-2,3,4,5-tetrahydrodipicolinate + H2O (R10147, EC 4.3.3.7). Catalysed by 4-hydroxy-tetrahydrodipicolinate synthase: CSV91_00850.
(4) (2S,4S)-4-Hydroxy-2,3,4,5-tetrahydrodipicolinate <=> 2,3,4,5-Tetrahydrodipicolinate. 2,3,4,5-Tetrahydrodipicolinate + NAD+ + H2O <=> (2S,4S)-4-Hydroxy-2,3,4,5-tetrahydrodipicolinate + NADH + H+ (R04198, EC 1.17.1.8). Catalysed by 4-hydroxy-tetrahydrodipicolinate reductase: dapB (CSV91_01280). Alternatively: 2,3,4,5-Tetrahydrodipicolinate + NADP+ + H2O <=> (2S,4S)-4-Hydroxy-2,3,4,5-tetrahydrodipicolinate + NADPH + H+ (R04199, EC 1.17.1.8). Catalysed by 4-hydroxy-tetrahydrodipicolinate reductase: dapB.
(5) 2,3,4,5-Tetrahydrodipicolinate <=> N-Succinyl-2-L-amino-6-oxoheptanedioate. Reaction R04365. No gene is listed for this step.
(6) N-Succinyl-2-L-amino-6-oxoheptanedioate <=> N-Succinyl-LL-2,6-diaminoheptanedioate. N-Succinyl-LL-2,6-diaminoheptanedioate + 2-Oxoglutarate <=> N-Succinyl-2-L-amino-6-oxoheptanedioate + L-Glutamate (R04475, EC 2.6.1.17). Catalysed by acetylornithine/N-succinyldiaminopimelate aminotransferase: CSV91_05630.
(7) N-Succinyl-LL-2,6-diaminoheptanedioate <=> LL-2,6-Diaminoheptanedioate. N-Succinyl-LL-2,6-diaminoheptanedioate + H2O <=> Succinate + LL-2,6-Diaminoheptanedioate (R02734, EC 3.5.1.18). Catalysed by succinyl-diaminopimelate desuccinylase: CSV91_04135, CSV91_04235.
(8) LL-2,6-Diaminoheptanedioate <=> meso-2,6-Diaminoheptanedioate. Reaction R02735. No gene is listed for this step.
(9) meso-2,6-Diaminoheptanedioate <=> L-Lysine. meso-2,6-Diaminoheptanedioate <=> L-Lysine + CO2 (R00451, EC 4.1.1.20). Catalysed by diaminopimelate decarboxylase: CSV91_01285.

## Methionine biosynthesis, aspartate => homoserine => methionine (module M00017, partly present)
(1) L-Aspartate <=> 4-Phospho-L-aspartate. Reaction R00480 (CSV91_05975), as in step 1 of module M00018.
(2) 4-Phospho-L-aspartate <=> L-Aspartate 4-semialdehyde. Reaction R02291 (CSV91_05970), as in step 2 of module M00018.
(3) L-Aspartate 4-semialdehyde <=> L-Homoserine. Reaction R01773 (CSV91_00650), as in step 3 of module M00018. Alternatively: Reaction R01775 (CSV91_00650), as in step 3 of module M00018.
(4) L-Homoserine <=> O-Succinyl-L-homoserine. Succinyl-CoA + L-Homoserine <=> CoA + O-Succinyl-L-homoserine (R01777, EC 2.3.1.46). Catalysed by homoserine O-succinyltransferase/O-acetyltransferase: CSV91_08860.
(5) O-Succinyl-L-homoserine <=> L-Cystathionine. Reaction R03260. No gene is listed for this step.
(6) From the product of step 3: L-Homoserine <=> O-Phospho-L-homoserine. Reaction R01771 (CSV91_05985), as in step 4 of module M00018.
(7) O-Phospho-L-homoserine <=> L-Cystathionine. Reaction R13363. No gene is listed for this step.
(8) L-Cystathionine <=> L-Homocysteine. L-Cystathionine + H2O <=> L-Homocysteine + Ammonia + Pyruvate (R01286, EC 4.4.1.13). Catalysed by cysteine-S-conjugate beta-lyase: CSV91_00195.
(9) L-Homocysteine <=> L-Methionine. 5-Methyltetrahydrofolate + L-Homocysteine <=> Tetrahydrofolate + L-Methionine (R00946, EC 2.1.1.13). Catalysed by 5-methyltetrahydrofolate--homocysteine methyltransferase: CSV91_09650.

## Cobalamin biosynthesis, aerobic, uroporphyrinogen III => precorrin 2 => cobyrinate a,c-diamide (module M00925, partly present)
(1) Uroporphyrinogen III <=> Precorrin 2. Reaction R03194. No gene is listed for this step.
(2) Precorrin 2 <=> Precorrin 3A. S-Adenosyl-L-methionine + Precorrin 2 <=> S-Adenosyl-L-homocysteine + Precorrin 3A + H+ (R03948, EC 2.1.1.130). Catalysed by precorrin-2/cobalt-factor-2 C20-methyltransferase: cobI.
(3) Precorrin 3A <=> Precorrin 3B. Reaction R05217. No gene is listed for this step.
(4) Precorrin 3B <=> Precorrin 4. S-Adenosyl-L-methionine + Precorrin 3B <=> S-Adenosyl-L-homocysteine + Precorrin 4 (R05180, EC 2.1.1.131). Catalysed by precorrin-3B C17-methyltransferase / cobalt-factor III methyltransferase: cobJ.
(5) Precorrin 4 <=> Precorrin 5. S-Adenosyl-L-methionine + Precorrin 4 <=> S-Adenosyl-L-homocysteine + Precorrin 5 (R05181, EC 2.1.1.133). Catalysed by precorrin-4/cobalt-precorrin-4 C11-methyltransferase: cobM.
(6) Precorrin 5 <=> Precorrin 6X. Reaction R05219. No gene is listed for this step.
(7) Precorrin 6X <=> Precorrin 6Y. Precorrin 6Y + NADP+ <=> Precorrin 6X + NADPH + H+ (R05150, EC 1.3.1.54). Catalysed by precorrin-6A/cobalt-precorrin-6A reductase: cobK.
(8) Precorrin 6Y <=> Precorrin 8X. 2 S-Adenosyl-L-methionine + Precorrin 6Y <=> 2 S-Adenosyl-L-homocysteine + Precorrin 8X + CO2 (R05149, EC 2.1.1.132). Catalysed by precorrin-6B C5,15-methyltransferase / cobalt-precorrin-6B C5,C15-methyltransferase: CSV91_02665.
(9) Precorrin 8X <=> Hydrogenobyrinate (R05177, EC 5.4.99.61). Catalysed by precorrin-8X/cobalt-precorrin-8 methylmutase: cbiC.
(10) Hydrogenobyrinate <=> Hydrogenobyrinate a,c diamide. Hydrogenobyrinate + 2 L-Glutamine + 2 ATP + 2 H2O <=> Hydrogenobyrinate a,c diamide + 2 Orthophosphate + 2 L-Glutamate + 2 ADP (R05224, EC 6.3.5.9). Catalysed by cobyrinic acid a,c-diamide synthase: CSV91_02670.
(11) Hydrogenobyrinate a,c diamide <=> Cob(II)yrinate a,c diamide. Reaction R05227. No gene is listed for this step.

## Shikimate pathway, phosphoenolpyruvate + erythrose-4P => chorismate (module M00022, partly present)
(1) Phosphoenolpyruvate + D-Erythrose 4-phosphate <=> 2-Dehydro-3-deoxy-D-arabino-heptonate 7-phosphate. Phosphoenolpyruvate + D-Erythrose 4-phosphate + H2O <=> 2-Dehydro-3-deoxy-D-arabino-heptonate 7-phosphate + Orthophosphate (R01826, EC 2.5.1.54). Catalysed by 3-deoxy-7-phosphoheptulonate synthase: CSV91_06045; 3-deoxy-7-phosphoheptulonate synthase: aroF (CSV91_03640).
(2) 2-Dehydro-3-deoxy-D-arabino-heptonate 7-phosphate <=> 3-Dehydroquinate. 2-Dehydro-3-deoxy-D-arabino-heptonate 7-phosphate <=> 3-Dehydroquinate + Orthophosphate (R03083, EC 4.2.3.4). Catalysed by 3-dehydroquinate synthase: CSV91_02510, aroB (CSV91_03650).
(3) 3-Dehydroquinate <=> 3-Dehydroshikimate. 3-Dehydroquinate <=> 3-Dehydroshikimate + H2O (R03084, EC 4.2.1.10). Catalysed by 3-dehydroquinate dehydratase II: aroQ (CSV91_03675).
(4) 3-Dehydroshikimate <=> Shikimate. Reaction R02413. No gene is listed for this step.
(5) Shikimate <=> Shikimate 3-phosphate. ATP + Shikimate <=> ADP + Shikimate 3-phosphate (R02412, EC 2.7.1.71). Catalysed by shikimate kinase: CSV91_02505.
(6) Shikimate 3-phosphate <=> 5-O-(1-Carboxyvinyl)-3-phosphoshikimate. Phosphoenolpyruvate + Shikimate 3-phosphate <=> Orthophosphate + 5-O-(1-Carboxyvinyl)-3-phosphoshikimate (R03460, EC 2.5.1.19). Catalysed by 3-phosphoshikimate 1-carboxyvinyltransferase: aroA (CSV91_03655).
(7) 5-O-(1-Carboxyvinyl)-3-phosphoshikimate <=> Chorismate. 5-O-(1-Carboxyvinyl)-3-phosphoshikimate <=> Chorismate + Orthophosphate (R01714, EC 4.2.3.5). Catalysed by chorismate synthase: CSV91_03660.

## De novo pyrimidine biosynthesis, glutamine (+ PRPP) => UMP (module M00051, partly present)
(1) L-Glutamine <=> Carbamoyl phosphate. 2 ATP + L-Glutamine + HCO3- + H2O <=> 2 ADP + Orthophosphate + L-Glutamate + Carbamoyl phosphate (R00575, EC 6.3.5.5). Catalysed by carbamoyl-phosphate synthase large subunit: carB (CSV91_07765); carbamoyl-phosphate synthase small subunit: CSV91_07760.
(2) Carbamoyl phosphate <=> N-Carbamoyl-L-aspartate. Carbamoyl phosphate + L-Aspartate <=> Orthophosphate + N-Carbamoyl-L-aspartate (R01397, EC 2.1.3.2). Catalysed by aspartate carbamoyltransferase catalytic subunit: CSV91_03380.
(3) N-Carbamoyl-L-aspartate <=> (S)-Dihydroorotate. (S)-Dihydroorotate + H2O <=> N-Carbamoyl-L-aspartate (R01993, EC 3.5.2.3). Catalysed by dihydroorotase: CSV91_03375.
(4) (S)-Dihydroorotate <=> Orotate. (S)-Dihydroorotate + NAD+ <=> Orotate + H+ + NADH (R01869, EC 1.3.1.14). Catalysed by dihydroorotate dehydrogenase electron transfer subunit: CSV91_03370; dihydroorotate dehydrogenase (NAD+) catalytic subunit: CSV91_03365.
(5) Orotate + 5-Phospho-alpha-D-ribose 1-diphosphate <=> Orotidine 5'-phosphate. Orotidine 5'-phosphate + Diphosphate <=> Orotate + 5-Phospho-alpha-D-ribose 1-diphosphate (R01870, EC 2.4.2.10). Catalysed by orotate phosphoribosyltransferase: CSV91_08345.
(6) Orotidine 5'-phosphate <=> UMP. Orotidine 5'-phosphate <=> UMP + CO2 (R00965, EC 4.1.1.23). Catalysed by orotidine-5'-phosphate decarboxylase: CSV91_03360.

## Pimeloyl-ACP biosynthesis, BioC-BioH pathway, malonyl-ACP => pimeloyl-ACP (module M00572, partly present)
(1) Malonyl-[acyl-carrier protein] <=> Malonyl-[acp] methyl ester. Reaction R09543. No gene is listed for this step.
(2) Malonyl-[acp] methyl ester <=> 3-Ketoglutaryl-[acp] methyl ester. Malonyl-[acp] methyl ester + Malonyl-[acyl-carrier protein] <=> 3-Ketoglutaryl-[acp] methyl ester + CO2 + Acyl-carrier protein (R10115, EC 2.3.1.179). Catalysed by 3-oxoacyl-[acyl-carrier-protein] synthase II: fabF.
(3) 3-Ketoglutaryl-[acp] methyl ester <=> 3-Hydroxyglutaryl-[acp] methyl ester. 3-Ketoglutaryl-[acp] methyl ester + NADPH + H+ <=> 3-Hydroxyglutaryl-[acp] methyl ester + NADP+ (R10116, EC 1.1.1.100). Catalysed by 3-oxoacyl-[acyl-carrier protein] reductase: CSV91_00265, fabG.
(4) 3-Hydroxyglutaryl-[acp] methyl ester <=> Enoylglutaryl-[acp] methyl ester. 3-Hydroxyglutaryl-[acp] methyl ester <=> Enoylglutaryl-[acp] methyl ester + H2O (R10117, EC 4.2.1.59). Catalysed by 3-hydroxyacyl-[acyl-carrier-protein] dehydratase: CSV91_05250.
(5) Enoylglutaryl-[acp] methyl ester <=> Glutaryl-[acp] methyl ester. Reaction R10118. No gene is listed for this step.
(6) Glutaryl-[acp] methyl ester <=> 3-Ketopimeloyl-[acp] methyl ester. Glutaryl-[acp] methyl ester + Malonyl-[acyl-carrier protein] <=> 3-Ketopimeloyl-[acp] methyl ester + CO2 + Acyl-carrier protein (R10119, EC 2.3.1.179). Catalysed by 3-oxoacyl-[acyl-carrier-protein] synthase II: fabF.
(7) 3-Ketopimeloyl-[acp] methyl ester <=> 3-Hydroxypimeloyl-[acp] methyl ester. 3-Ketopimeloyl-[acp] methyl ester + NADPH + H+ <=> 3-Hydroxypimeloyl-[acp] methyl ester + NADP+ (R10120, EC 1.1.1.100). Catalysed by 3-oxoacyl-[acyl-carrier protein] reductase: CSV91_00265, fabG.
(8) 3-Hydroxypimeloyl-[acp] methyl ester <=> Enoylpimeloyl-[acp] methyl ester. 3-Hydroxypimeloyl-[acp] methyl ester <=> Enoylpimeloyl-[acp] methyl ester + H2O (R10121, EC 4.2.1.59). Catalysed by 3-hydroxyacyl-[acyl-carrier-protein] dehydratase: CSV91_05250.
(9) Enoylpimeloyl-[acp] methyl ester <=> Pimeloyl-[acyl-carrier protein] methyl ester. Reaction R10122. No gene is listed for this step.
(10) Pimeloyl-[acyl-carrier protein] methyl ester <=> Pimeloyl-[acyl-carrier protein]. Reaction R09725. No gene is listed for this step.

## Pyrimidine deoxyribonucleotide biosynthesis, UDP => dTTP (module M00938, partly present)
(1) UDP <=> dUDP. Reaction R02018. No gene is listed for this step.
(2) dUDP <=> dUTP. ATP + dUDP <=> ADP + dUTP (R02331, EC 2.7.4.6). Catalysed by nucleoside-diphosphate kinase: CSV91_01705.
(3) dUTP <=> dUMP. dUTP + H2O <=> dUMP + Diphosphate (R02100, EC 3.6.1.23). Catalysed by dUTP diphosphatase: CSV91_03155.
(4) dUMP <=> dTMP. dUMP + 5,10-Methylenetetrahydrofolate <=> Dihydrofolate + dTMP (R02101, EC 2.1.1.45). Catalysed by thymidylate synthase: thyA (CSV91_02360).
(5) dTMP <=> dTDP. ATP + dTMP <=> ADP + dTDP (R02094, EC 2.7.4.9). Catalysed by dTMP kinase: tmk (CSV91_06375).
(6) dTDP <=> dTTP. ATP + dTDP <=> ADP + dTTP (R02093, EC 2.7.4.6). Catalysed by nucleoside-diphosphate kinase: CSV91_01705.

## Deoxyribonucleotide biosynthesis, ADP/GDP/CDP/UDP => dATP/dGTP/dCTP/dUTP (module M00053, partly present)
(1) ADP <=> dADP. Reaction R02017. No gene is listed for this step.
(2) dADP <=> dATP. ATP + dADP <=> ADP + dATP (R01137, EC 2.7.4.6). Catalysed by nucleoside-diphosphate kinase: CSV91_01705.
(3) New starting compound: GDP <=> dGDP. Reaction R02019. No gene is listed for this step.
(4) dGDP <=> dGTP. ATP + dGDP <=> ADP + dGTP (R01857, EC 2.7.4.6). Catalysed by nucleoside-diphosphate kinase: CSV91_01705.
(5) New starting compound: CDP <=> dCDP. Reaction R02024. No gene is listed for this step.
(6) dCDP <=> dCTP. ATP + dCDP <=> ADP + dCTP (R02326, EC 2.7.4.6). Catalysed by nucleoside-diphosphate kinase: CSV91_01705.
(7) New starting compound: UDP <=> dUDP. Reaction R02018. No gene is listed for this step.
(8) dUDP <=> dUTP. Reaction R02331 (CSV91_01705), as in step 2 of module M00938.

## Fatty acid biosynthesis, initiation (module M00082, partly present)
(1) Acetyl-CoA <=> Malonyl-CoA. ATP + Acetyl-CoA + HCO3- <=> ADP + Orthophosphate + Malonyl-CoA (R00742, EC 6.4.1.2). Catalysed by acetyl-CoA carboxylase, biotin carboxylase subunit: CSV91_05245; acetyl-CoA carboxylase biotin carboxyl carrier protein: accB (CSV91_05255).
(2) Malonyl-CoA <=> Malonyl-[acyl-carrier protein]. Malonyl-CoA + Acyl-carrier protein <=> CoA + Malonyl-[acyl-carrier protein] (R01626, EC 2.3.1.39). Catalysed by [acyl-carrier-protein] S-malonyltransferase: CSV91_05270.
(3) From the substrate of step 1: Acetyl-CoA <=> Acetyl-[acyl-carrier protein]. Reaction R01624. No gene is listed for this step.
(4) Acetyl-[acyl-carrier protein] + Malonyl-[acyl-carrier protein] <=> Acetoacetyl-[acp]. Reaction R04355 (fabF), as in step 1 of module M00083.
* Alternative to steps 3-4: Acetyl-CoA + Malonyl-[acyl-carrier protein] <=> Acetoacetyl-[acp]. Acetyl-CoA + Malonyl-[acyl-carrier protein] <=> Acetoacetyl-[acp] + CoA + CO2 (R10707, EC 2.3.1.180). Catalysed by 3-oxoacyl-[acyl-carrier-protein] synthase III: CSV91_05285.

## Adenine ribonucleotide degradation, AMP => Urate (module M00958, partly present)
(1) AMP <=> IMP. Reaction R00181. No gene is listed for this step.
(2) IMP <=> Inosine. IMP + H2O <=> Inosine + Orthophosphate (R01126, EC 3.1.3.5). Catalysed by 5'-nucleotidase / UDP-sugar diphosphatase: CSV91_05420.
(3) From the substrate of step 1: AMP <=> Adenosine. AMP + H2O <=> Adenosine + Orthophosphate (R00183, EC 3.1.3.5). Catalysed by 5'-nucleotidase / UDP-sugar diphosphatase: CSV91_05420.
(4) Adenosine <=> Inosine. Adenosine + H2O <=> Inosine + Ammonia (R01560, EC 3.5.4.4). Catalysed by purine-nucleoside/S-methyl-5'-thioadenosine phosphorylase / adenosine deaminase: CSV91_01570.
(5) Inosine <=> Hypoxanthine. Inosine + Orthophosphate <=> Hypoxanthine + alpha-D-Ribose 1-phosphate (R01863, EC 2.4.2.1). Catalysed by purine-nucleoside/S-methyl-5'-thioadenosine phosphorylase / adenosine deaminase: CSV91_01570.
(6) Hypoxanthine <=> Xanthine. Reaction R01768 or R01769. No gene is listed for this step.
(7) Xanthine <=> Urate. Reaction R02103 or R02107. No gene is listed for this step.

## Tyrosine biosynthesis, chorismate => HPP => tyrosine (module M00025, partly present)
(1) Chorismate <=> Prephenate (R01715, EC 5.4.99.5). Catalysed by chorismate mutase / prephenate dehydratase: CSV91_03665.
(2) Prephenate <=> 3-(4-Hydroxyphenyl)pyruvate. Prephenate + NAD+ <=> 3-(4-Hydroxyphenyl)pyruvate + CO2 + NADH + H+ (R01728, EC 1.3.1.12). Catalysed by prephenate dehydrogenase: CSV91_03645.
(3) 3-(4-Hydroxyphenyl)pyruvate <=> L-Tyrosine. L-Tyrosine + 2-Oxoglutarate <=> 3-(4-Hydroxyphenyl)pyruvate + L-Glutamate (R00734, EC 2.6.1.1, 2.6.1.9). Catalysed by histidinol-phosphate aminotransferase: hisC; aspartate aminotransferase: CSV91_07405.

## C1-unit interconversion, prokaryotes (module M00140, partly present)
(1) Tetrahydrofolate <=> 5,10-Methylenetetrahydrofolate. Reaction R00945. No gene is listed for this step.
(2) 5,10-Methylenetetrahydrofolate <=> 5,10-Methenyltetrahydrofolate. 5,10-Methylenetetrahydrofolate + NADP+ <=> 5,10-Methenyltetrahydrofolate + NADPH (R01220, EC 1.5.1.5). Catalysed by methylenetetrahydrofolate dehydrogenase (NADP+) / methenyltetrahydrofolate cyclohydrolase: CSV91_04345.
(3) 5,10-Methenyltetrahydrofolate <=> 10-Formyltetrahydrofolate. 5,10-Methenyltetrahydrofolate + H2O <=> 10-Formyltetrahydrofolate + H+ (R01655, EC 3.5.4.9). Catalysed by methylenetetrahydrofolate dehydrogenase (NADP+) / methenyltetrahydrofolate cyclohydrolase: CSV91_04345; methenyltetrahydrofolate cyclohydrolase: CSV91_04350.
(4) 10-Formyltetrahydrofolate <=> Tetrahydrofolate. Tetrahydrofolate + Formate + ATP <=> ADP + Orthophosphate + 10-Formyltetrahydrofolate (R00943, EC 6.3.4.3). Catalysed by formate--tetrahydrofolate ligase: CSV91_04400.

## C4-dicarboxylic acid cycle, phosphoenolpyruvate carboxykinase type (module M00170, partly present)
(1) Phosphoenolpyruvate <=> Oxaloacetate. Orthophosphate + Oxaloacetate <=> H2O + Phosphoenolpyruvate + CO2 (R00345, EC 4.1.1.31). Catalysed by phosphoenolpyruvate carboxylase: CSV91_09280.
(2) Oxaloacetate <=> L-Aspartate. L-Aspartate + 2-Oxoglutarate <=> Oxaloacetate + L-Glutamate (R00355, EC 2.6.1.1). Catalysed by aspartate aminotransferase: CSV91_07405.
(3) L-Aspartate <=> Oxaloacetate. Reaction R00355 (CSV91_07405), as in step 2 of module M00170.
(4) Oxaloacetate <=> Phosphoenolpyruvate. Reaction R00341 (pckA), as in step 1 of module M00003.

## Cysteine biosynthesis, methionine => cysteine (module M00609, partly present)
(1) L-Methionine <=> S-Adenosyl-L-methionine. Orthophosphate + Diphosphate + S-Adenosyl-L-methionine <=> ATP + L-Methionine + H2O (R00177, EC 2.5.1.6). Catalysed by S-adenosylmethionine synthetase: CSV91_02750.
(2) S-Adenosyl-L-methionine <=> S-Adenosyl-L-homocysteine. Reaction R10404. No gene is listed for this step.
(3) S-Adenosyl-L-homocysteine <=> S-Ribosyl-L-homocysteine. S-Adenosyl-L-homocysteine + H2O <=> S-Ribosyl-L-homocysteine + Adenine (R00194, EC 3.2.2.9). Catalysed by adenosylhomocysteine nucleosidase: mtnN (CSV91_05995).
(4) S-Ribosyl-L-homocysteine <=> L-Homocysteine. S-Ribosyl-L-homocysteine <=> (S)-4,5-Dihydroxypentane-2,3-dione + L-Homocysteine (R01291, EC 4.4.1.21). Catalysed by S-ribosylhomocysteine lyase: CSV91_08205.
(5) L-Homocysteine <=> L-Cystathionine. Reaction R10305. No gene is listed for this step.
(6) L-Cystathionine <=> L-Cysteine. Reaction R01001. No gene is listed for this step.

## Thiamine biosynthesis, archaea, AIR (+ NAD+) => TMP/TPP (module M00896, partly present)
(1) Glycine + NAD+ <=> ADP-5-ethyl-4-methylthiazole-2-carboxylate. Reaction R12026. No gene is listed for this step.
(2) ADP-5-ethyl-4-methylthiazole-2-carboxylate <=> 2-(2-Carboxy-4-methylthiazol-5-yl)ethyl phosphate. Reaction R10711. No gene is listed for this step.
